One subsystem of Model Exported from COBRA Toolbox (emilpaulitz/PCM), a genome-scale metabolic model of an organism or community that the file does not name: 3 reactions and 4 genes.

1. L-glutamate:ferredoxin oxidoreductase (transaminating), EC 1.4.7.1
   alpha-Ketoglutarate, 2-Oxoglutarate + Glutamine + 2 H+, proton + 2 Reduced ferredoxin → 2 Glutamate + 2 Oxidized ferredoxin  (chloroplast)
   Genes: ATAre_2_2G40050 or ATAre_2_5G13040 or ATAre_2_5G51770

2. Gln synthetase, EC 6.3.1.2
   Adenosine 5-triphosphate + Ammonia + Glutamate → Adenosine 5-diphosphate + Orthophosphate + Glutamine + H+, proton  (chloroplast)
   Genes: ATAre_2_5G35720

3. L-glutamate:NAD+ oxidoreductase (transaminating), EC 1.4.1.14
   NADH + alpha-Ketoglutarate, 2-Oxoglutarate + Glutamine + H+, proton → NAD+ + 2 Glutamate  (chloroplast)
   Genes: ATAre_2_5G51770

Subsystem: MetaCyc:Inorganic Nitrogen Assimilation